One subsystem of Generated by homology with MetaCyc database (JunGeng/Microbiota-D3), a genome-scale metabolic model of Segatella copri DSM 18205: 4 reactions and 5 genes.

- 2-phospho-D-glycerate <=> 3-phospho-D-glycerate in the system. 2,3-bisphosphoglycerate-independent phosphoglycerate mutase;2,3-bisphosphoglycerate-dependent phosphoglycerate mutase;cofactor-independent phosphoglycerate mutase (EC 5.4.2.12), encoded by gpmI or LK433_RS07780.
- D-glyceraldehyde 3-phosphate <=> glycerone phosphate in the system. triose phosphate isomerase;D-glyceraldehyde-3-phosphate aldose-ketose-isomerase;triosephosphate isomerase;triose-phosphate isomerase (EC 5.3.1.1), encoded by LK433_RS13285.
- D-glucose-6-phosphate <=> beta-D-fructofuranose 6-phosphate in the system. phosphohexose isomerase;phosphoglucose isomerase;glucose-6-phosphate isomerase;Glucose-6-phosphate isomerase;glucose 6-phosphate isomerase (EC 5.3.1.9), encoded by LK433_RS06310.
- ADP + phosphoenolpyruvate + H+ => ATP + pyruvate in the system. pyruvate kinase (EC 2.7.1.40), encoded by pyk.

Subsystem: glycolysis V (Pyrococcus)